Fatty acid elongation in Hyphomonas neptunium (strain ATCC 15444)
Subsystem of Path2Models BMID000000141959, a genome-scale metabolic model of Hyphomonas neptunium (strain ATCC 15444). It holds 21 reactions and 44 genes.
The model assigns no subsystems; reactions are grouped by the KEGG pathway of their KEGG reaction, so a group may be only a fragment of its pathway. Arrows are two-way because the pipeline did not curate directions.

reaction | equation | compartment | EC | gene rule | PMID
MNXR343_i: butanoyl-CoA:acetyl-CoA C-butanoyltransferase | CoA + 3-oxohexanoyl-CoA <-> acetyl-CoA(4-) + butanoyl-CoA | intracellular | 2.3.1.155, 2.3.1.16, 2.3.1.9 | HNE_0671 or HNE_0758 or HNE_0959 or HNE_0984 or HNE_2706 or HNE_3065 or HNE_3133 | -
MNXR2901_i: (S)-hydroxyhexanoyl-CoA:NAD+ oxidoreductase | H(+) + NADH(2-) + 3-oxohexanoyl-CoA <-> (S)-3-hydroxyhexanoyl-CoA + NAD(+) | intracellular | 1.1.1.211, 1.1.1.35 | HNE_0672 | -
MNXR1866_i: (S)-Hydroxyhexanoyl-CoA hydro-lyase | H2O + trans-hex-2-enoyl-CoA <-> (S)-3-hydroxyhexanoyl-CoA | intracellular | 4.2.1.-, 4.2.1.17, 4.2.1.74 | HNE_0672 or HNE_0907 or HNE_0981 or HNE_2777 or HNE_3284 | -
MNXR2902_i: (S)-hydroxyoctanoyl-CoA:NAD+ oxidoreductase | H(+) + NADH(2-) + 3-oxooctanoyl-CoA <-> (S)-3-hydroxyoctanoyl-CoA + NAD(+) | intracellular | 1.1.1.211, 1.1.1.35 | HNE_0672 | -
MNXR1867_i: (S)-Hydroxyoctanoyl-CoA hydro-lyase | H2O + trans-oct-2-enoyl-CoA <-> (S)-3-hydroxyoctanoyl-CoA | intracellular | 4.2.1.17, 4.2.1.74 | HNE_0672 or HNE_0907 or HNE_0981 or HNE_2777 or HNE_3284 | -
MNXR2903_i: (S)-hydroxydecanoyl-CoA:NAD+ oxidoreductase | H(+) + NADH(2-) + 3-oxodecanoyl-CoA <-> (S)-3-hydroxydecanoyl-CoA + NAD(+) | intracellular | 1.1.1.211, 1.1.1.35 | HNE_0672 | -
MNXR1868_i: (S)-Hydroxydecanoyl-CoA hydro-lyase | H2O + trans-dec-2-enoyl-CoA <-> (S)-3-hydroxydecanoyl-CoA | intracellular | 4.2.1.17, 4.2.1.74 | HNE_0672 or HNE_0907 or HNE_0981 or HNE_2777 or HNE_3284 or MetaCyc_GI69_907_MONOMER or MetaCyc_GI69_937_MONOMER or MetaCyc_GI69_981_MONOMER or MetaCyc_GI69_1107_MONOMER or MetaCyc_GI69_1182_MONOMER or MetaCyc_GI69_1282_MONOMER or MetaCyc_GI69_2017_MONOMER or MetaCyc_GI69_2167_MONOMER or MetaCyc_GI69_2444_MONOMER or MetaCyc_GI69_2750_MONOMER or MetaCyc_GI69_2778_MONOMER or MetaCyc_GI69_3285_MONOMER or MetaCyc_GI69_65_MONOMER or MetaCyc_GI69_566_MONOMER or MetaCyc_GI69_957_MONOMER or MetaCyc_GI69_1824_MONOMER or MetaCyc_GI69_1827_MONOMER or MetaCyc_GI69_2805_MONOMER or MetaCyc_GI69_3376_MONOMER | -
MNXR2904_i: (S)-3-hydroxydodecanoyl-CoA:NAD+ oxidoreductase | H(+) + NADH(2-) + 3-oxolauroyl-CoA <-> (S)-3-hydroxylauroyl-CoA + NAD(+) | intracellular | 1.1.1.211, 1.1.1.35 | HNE_0672 | -
MNXR1869_i: (S)-3-Hydroxydodecanoyl-CoA hydro-lyase | H2O + trans-dodec-2-enoyl-CoA(4-) <-> (S)-3-hydroxylauroyl-CoA | intracellular | 4.2.1.17, 4.2.1.74 | HNE_0672 or HNE_0907 or HNE_0981 or HNE_2777 or HNE_3284 | -
MNXR2905_i: (S)-3-Hydroxytetradecanoyl-CoA:NAD+ oxidoreductase | H(+) + NADH(2-) + 3-oxotetradecanoyl-CoA <-> (S)-3-hydroxytetradecanoyl-CoA + NAD(+) | intracellular | 1.1.1.211, 1.1.1.35 | HNE_0672 | -
MNXR1870_i: (S)-3-Hydroxytetradecanoyl-CoA hydro-lyase | H2O + trans-tetradec-2-enoyl-CoA <-> (S)-3-hydroxytetradecanoyl-CoA | intracellular | 4.2.1.17, 4.2.1.74 | HNE_0672 or HNE_0907 or HNE_0981 or HNE_2777 or HNE_3284 | -
MNXR2906_i: (S)-3-Hydroxyhexadecanoyl-CoA:NAD+ oxidoreductase | H(+) + NADH(2-) + 3-oxopalmitoyl-CoA(4-) <-> NAD(+) + (S)-3-hydroxypalmitoyl-CoA | intracellular | 1.1.1.211, 1.1.1.35 | HNE_0672 | -
MNXR1871_i: (S)-3-Hydroxyhexadecanoyl-CoA hydro-lyase | H2O + (E)-hexadec-2-enoyl-CoA <-> (S)-3-hydroxypalmitoyl-CoA | intracellular | 4.2.1.17, 4.2.1.74 | HNE_0672 or HNE_0907 or HNE_0981 or HNE_2777 or HNE_3284 | -
MNXR14765_i: hexadecanoyl-CoA:NADP+ trans-2-oxidoreductase | H(+) + (E)-hexadec-2-enoyl-CoA + NADPH <-> NADP(+) + palmitoyl-CoA | intracellular | 1.3.1.38, 1.3.1.8 | HNE_0278 or HNE_0516 or HNE_0669 or HNE_0809 or HNE_1134 or HNE_2441 or HNE_2442 or HNE_2690 or HNE_2770 or HNE_2772 or HNE_2795 | -
MNXR15513_i: trans-Tetradec-2-enoyl-CoA reductase | H(+) + NADPH + trans-tetradec-2-enoyl-CoA <-> myristoyl-CoA(4-) + NADP(+) | intracellular | 1.3.1.38, 1.3.1.8 | HNE_0278 or HNE_0516 or HNE_0669 or HNE_0809 or HNE_1134 or HNE_2441 or HNE_2442 or HNE_2690 or HNE_2770 or HNE_2772 or HNE_2795 | -
MNXR15466_i: trans-Dodec-2-enoyl-CoA reductase | H(+) + NADPH + trans-dodec-2-enoyl-CoA(4-) <-> lauroyl-CoA(4-) + NADP(+) | intracellular | 1.3.1.38, 1.3.1.8 | HNE_0278 or HNE_0516 or HNE_0669 or HNE_0809 or HNE_1134 or HNE_2441 or HNE_2442 or HNE_2690 or HNE_2770 or HNE_2772 or HNE_2795 | -
MNXR15771_i: trans-Dec-2-enoyl-CoA reductase | H(+) + trans-dec-2-enoyl-CoA + NADPH <-> decanoyl-CoA + NADP(+) | intracellular | 1.3.1.38, 1.3.1.8 | HNE_0278 or HNE_0516 or HNE_0669 or HNE_0809 or HNE_1134 or HNE_2441 or HNE_2442 or HNE_2690 or HNE_2770 or HNE_2772 or HNE_2795 | -
MNXR11079_i: trans-Oct-2-enoyl-CoA reductase | H(+) + NADPH + trans-oct-2-enoyl-CoA <-> octanoyl-CoA(4-) + NADP(+) | intracellular | 1.3.1.38, 1.3.1.8 | HNE_0278 or HNE_0516 or HNE_0669 or HNE_0809 or HNE_1134 or HNE_2441 or HNE_2442 or HNE_2690 or HNE_2770 or HNE_2772 or HNE_2795 | -
MNXR11078_i: trans-Hex-2-enoyl-CoA reductase | H(+) + NADPH + trans-hex-2-enoyl-CoA <-> NADP(+) + hexanoyl-CoA | intracellular | 1.3.1.38, 1.3.1.8 | HNE_0278 or HNE_0516 or HNE_0669 or HNE_0809 or HNE_1134 or HNE_2441 or HNE_2442 or HNE_2690 or HNE_2770 or HNE_2772 or HNE_2795 | -
MNXR47439_i: acyl-CoA:NADP+ 2-oxidoreductase | H(+) + trans-2,3-didehydroacyl-CoA + NADPH <-> acyl-CoA + NADP(+) | intracellular | 1.3.1.37, 1.3.1.38, 1.3.1.8, 1.3.1.93 | MetaCyc_GI69_3119_MONOMER | -
MNXR1988_i: Palmitoyl-CoA hydrolase | H2O + palmitoyl-CoA <-> H(+) + palmitate + CoA | intracellular | 3.1.2.2, 3.1.2.22 | HNE_2571 | -

Genes: HNE_0671, HNE_0758, HNE_0959, HNE_0984, HNE_2706, HNE_3065, HNE_3133, HNE_0672, HNE_0907, HNE_0981, HNE_2777, HNE_3284, MetaCyc_GI69_907_MONOMER, MetaCyc_GI69_937_MONOMER, MetaCyc_GI69_981_MONOMER, MetaCyc_GI69_1107_MONOMER, MetaCyc_GI69_1182_MONOMER, MetaCyc_GI69_1282_MONOMER, MetaCyc_GI69_2017_MONOMER, MetaCyc_GI69_2167_MONOMER, MetaCyc_GI69_2444_MONOMER, MetaCyc_GI69_2750_MONOMER, MetaCyc_GI69_2778_MONOMER, MetaCyc_GI69_3285_MONOMER, MetaCyc_GI69_65_MONOMER, MetaCyc_GI69_566_MONOMER, MetaCyc_GI69_957_MONOMER, MetaCyc_GI69_1824_MONOMER, MetaCyc_GI69_1827_MONOMER, MetaCyc_GI69_2805_MONOMER, MetaCyc_GI69_3376_MONOMER, HNE_2571, HNE_0278, HNE_0516, HNE_0669, HNE_0809, HNE_1134, HNE_2441, HNE_2442, HNE_2690, HNE_2770, HNE_2772, HNE_2795, MetaCyc_GI69_3119_MONOMER